One subsystem of Generated by homology with MetaCyc database (JunGeng/Microbiota-D3), a genome-scale metabolic model of Hoylesella buccalis ATCC 35310: 5 reactions and 6 genes.

- L-aspartate 4-semialdehyde + pyruvate => (2S,4S)-4-hydroxy-2,3,4,5-tetrahydrodipicolinate + H+ + H2O in the system. 4-hydroxy-tetrahydrodipicolinate synthase (EC 4.3.3.7), encoded by WP_004348643.1. PMID 20503968.
- meso-diaminopimelate + NADP+ + H2O <=> ammonium + L-alpha-amino-epsilon-keto-pimelate + NADPH + H+ in the system. meso-diaminopimelate D-dehydrogenase;meso-diaminopimelate dehydrogenase (EC 1.4.1.16), encoded by WP_004349681.1.
- meso-diaminopimelate + H+ => CO2 + L-lysine in the system. diaminopimelate decarboxylase (EC 4.1.1.20), encoded by WP_004348841.1.
- ATP + L-aspartate => ADP + L-aspartyl-4-phosphate in the system. aspartate kinase;aspartokinase (EC 2.7.2.4), encoded by WP_004347398.1 or WP_004348840.1.
- L-aspartate 4-semialdehyde + NADP+ + phosphate <=> L-aspartyl-4-phosphate + NADPH + H+ in the system. aspartate semialdehyde dehydrogenase;aspartate-beta-semialdehyde dehydrogenase;aspartate-semialdehyde dehydrogenase (EC 1.2.1.11), encoded by WP_004349178.1.

Genes: WP_004348643.1, WP_004349681.1, WP_004348841.1, WP_004347398.1, WP_004348840.1, WP_004349178.1

Subsystem: L-lysine biosynthesis III